One subsystem of Lactobacillus rhamnosus strain Pen (Tjmoutinho/Lactobacillus), a genome-scale metabolic model of Lacticaseibacillus rhamnosus: 4 reactions and 2 genes.
The model file names no subsystems; reactions are grouped by the subsystem or pathway that their identifiers have in BiGG, VMH, KEGG or MetaCyc, so a group may be only a fragment of its pathway.

reaction | equation | compartment | EC | gene rule | PMID
L-Isoleucine:2-oxoglutarate aminotransferase | 2-Oxoglutarate + L-Isoleucine <=> L-Glutamate + 3MOP | cytosol | 2.6.1.42 | 47715_._277_._peg_._1124 | -
L-Valine:2-oxoglutarate aminotransferase | 2-Oxoglutarate + L-Valine <=> L-Glutamate + 3-Methyl-2-oxobutanoate | cytosol | 2.6.1.42, 2.6.1.6 | 47715_._277_._peg_._1124 | -
L-Leucine:2-oxoglutarate aminotransferase | 2-Oxoglutarate + L-Leucine <=> L-Glutamate + 4MOP | cytosol | 2.6.1.42, 2.6.1.6, 2.6.1.67 | 47715_._277_._peg_._1124 | -
acetyl-CoA:propanoyl-CoA 2-C-acetyltransferase | Acetyl-CoA + Propionyl-CoA <=> CoA + 2-Methylacetoacetyl-CoA | cytosol | 2.3.1.16, 2.3.1.9 | 47715_._277_._peg_._1328 | -

Genes: 47715_._277_._peg_._1124, 47715_._277_._peg_._1328

Subsystem: Valine, leucine and isoleucine degradation